Genome-scale model of Yarrowia lipolytica (Halion1/dFBA-Y.lipo): Transport, Golgi
Organism: Yarrowia lipolytica CLIB122
5 reactions.

- complex sphingolipid [Golgi] <=> complex sphingolipid [cytoplasm]. complex sphingolipid transport, no gene assigned.
- GDP_C10H15N5O11P2 [Golgi] <=> GDP_C10H15N5O11P2 [cytoplasm]. GDP transport, no gene assigned.
- GDP-alpha-D-mannose_C16H23N5O16P2 [cytoplasm] <=> GDP-alpha-D-mannose_C16H23N5O16P2 [Golgi]. GDP-alpha-D-mannose transport, no gene assigned.
- H+_p+1 [cytoplasm] <=> H+_p+1 [Golgi]. H+ diffusion, no gene assigned.
- H2O_H2O [cytoplasm] <=> H2O_H2O [Golgi]. water diffusion, no gene assigned.